A KEGG organism pathway
Organism: Rhodococcus sp. M8-33 (Prokaryotes > Bacteria > Actinomycetota > Rhodococcus)
Derived from the reference map by orthology, which does not show that the pathway is active here.
Only part of this genome's gene assignments is listed here.

[Interactions and regulation (reference wiring, genes placed by orthology)]
mtrB activates mtrA by phosphorylation.
mtrA induces expression of dnaA.

[Genes]
narH (QWW98_01490): nitrate reductase / nitrite oxidoreductase, beta subunit [K00371; EC 1.7.5.1, 1.7.99.-]
narI (QWW98_01500): nitrate reductase gamma subunit [K00374; EC 1.7.5.1, 1.7.99.-]
QWW98_22720: cytochrome ubiquinol oxidase subunit I [K00425; EC 7.1.1.7]
cydB (QWW98_22725): cytochrome bd ubiquinol oxidase subunit II [K00426; EC 7.1.1.7]
QWW98_16825: acetyl-CoA acetyltransferase [K00626; EC 2.3.1.9]
QWW98_01065: [protein-PII] uridylyltransferase [K00990; EC 2.7.7.59]
QWW98_02635: alkaline phosphatase D family protein [K01113; EC 3.1.3.1]
kdpA (QWW98_17725): potassium-transporting ATPase potassium-binding subunit [K01546]
kdpB (QWW98_17720): potassium-transporting ATPase ATP-binding subunit [K01547; EC 7.2.2.6]
pstS (QWW98_22785): phosphate transport system substrate-binding protein [K02040]
dnaA (QWW98_17375): chromosomal replication initiator protein [K02313]
uraH (QWW98_16005): 5-hydroxyisourate hydrolase [K07127; EC 3.5.2.17]
mtrB (QWW98_06935): two-component system, OmpR family, sensor histidine kinase MtrB [K07654; EC 2.7.13.3]
mtrA (QWW98_06940): two-component system, OmpR family, response regulator MtrA [K07670]
QWW98_17480: ABC transporter ATP-binding protein [K09814; EC 7.6.2.-]

This pathway is Two-component system - Rhodococcus sp. M8-33.
KEGG pathway rhoq02020
Class: Environmental Information Processing > Signal transduction

Two-component signal transduction systems enable bacteria to sense, respond, and adapt to changes in their environment or in their intracellular state. Each two-component system consists of a sensor protein-histidine kinase (HK) and a response regulator (RR). In the prototypical two-component pathway, the sensor HK phosphorylates its own conserved His residue in response to a signal(s) in the environment. Subsequently, the phosphoryl group of HK is transferred onto a specific Asp residue on the RR. The activated RR can then effect changes in cellular physiology, often by regulating gene expression. Two-component pathways thus often enable cells to sense and respond to stimuli by inducing changes in transcription.
